Glycosphingolipid biosynthesis-lacto and neolacto series in Homo sapiens
Subsystem of blankName (saracardoso/Metabolic_Models), a genome-scale metabolic model of Homo sapiens. It holds 40 reactions and 25 genes.

- LacCer pool + UDP-N-acetylglucosamine => H+ + lc3Cer + UDP in the cytosol. MAR00859 (EC 2.4.1.206), encoded by B3GNT5. KEGG R05971; MetaNetX MNXR108924.
- lc3Cer + UDP-galactose => H+ + lc4Cer + UDP in the cytosol. MAR00860 (EC 2.4.1.86), encoded by B3GALT2 or B3GALT1 or B3GALT5. KEGG R06006; MetaNetX MNXR96168. Closed in the default model.
- GDP-L-fucose + lc4Cer => GDP + H+ + IV2Fuc-Lc4Cer in the cytosol. MAR00864 (EC 2.4.1.69), encoded by FUT1 or FUT2. KEGG R06156; MetaNetX MNXR109021. Closed in the default model.
- IV2Fuc-Lc4Cer + UDP-N-acetyl-D-galactosamine => H+ + type I A glycolipid + UDP in the cytosol. MAR00867 (EC 2.4.1.40), encoded by ABO. KEGG R06167; MetaNetX MNXR110046. Closed in the default model.
- GDP-L-fucose + type I A glycolipid => fucacgalfucgalacglcgalgluside heparan sulfate + GDP + H+ in the cytosol. MAR00870 (EC 2.4.1.65), encoded by FUT5 or FUT6 or FUT3. KEGG R06162; MetaNetX MNXR110041. Closed in the default model.
- IV2Fuc-Lc4Cer + UDP-galactose => H+ + type I B glycolipid + UDP in the cytosol. MAR00868 (EC 2.4.1.37), encoded by ABO. KEGG R06168; MetaNetX MNXR109321. Closed in the default model.
- lc4Cer + UDP-galactose => G00038 + H+ + UDP in the cytosol. MAR00865 (EC 2.4.1.87), encoded by GBGT1. KEGG R06169; MetaNetX MNXR110047. Closed in the default model.
- G00038 + GDP-L-fucose => GDP + H+ + type I B glycolipid in the cytosol. MAR00866 (EC 2.4.1.69), encoded by FUT1 or FUT2. KEGG R06170; MetaNetX MNXR110048. Closed in the default model.
- lc3Cer + UDP-galactose => H+ + paragloboside + UDP in the cytosol. MAR00875 (EC 2.4.1.-), encoded by B4GALT1 or B4GALT2 or B4GALT4 or B4GALT3. KEGG R05977; MetaNetX MNXR96174.
- CMP-N-acetylneuraminate + paragloboside => CMP + H+ + sialyl-3-paragloboside in the cytosol. MAR00876 (EC 2.4.99.10), encoded by ST3GAL6. KEGG R06026; MetaNetX MNXR104552.
- CMP-N-acetylneuraminate + sialyl-3-paragloboside => 3,8-LD1 + CMP + H+ in the cytosol. MAR00877 (EC 2.4.99.8), encoded by ST8SIA1. KEGG R06032; MetaNetX MNXR104591.
- GDP-L-fucose + sialyl-3-paragloboside => GDP + H+ + IV3NeuAc,III3Fuc-nLc4Cer in the cytosol. MAR00878 (EC 2.4.1.152, 2.4.1.-), encoded by FUT9 or FUT7 or FUT4. KEGG R06075; MetaNetX MNXR99750. Closed in the default model.
- GDP-L-fucose + paragloboside => GDP + H+ + IV2Fuc-nLc4Cer in the cytosol. MAR00883 (EC 2.4.1.69), encoded by FUT1 or FUT2. KEGG R06024; MetaNetX MNXR99724. Closed in the default model.
- IV2Fuc-nLc4Cer + UDP-N-acetyl-D-galactosamine => H+ + type II A antigen + UDP in the cytosol. MAR00884 (EC 2.4.1.40), encoded by ABO. KEGG R06187; MetaNetX MNXR110055. Closed in the default model.
- type II A antigen + UDP-galactose => G00057 + H+ + UDP in the cytosol. MAR00885 (EC 2.4.1.-), no gene assigned. KEGG R06198; MetaNetX MNXR110063. Closed in the default model.
- G00057 + GDP-L-fucose => GDP + H+ + type III H glycolipid in the cytosol. MAR00886 (EC 2.4.1.69), encoded by FUT1 or FUT2. KEGG R06031; MetaNetX MNXR109995. Closed in the default model.
- type III H glycolipid + UDP-N-acetyl-D-galactosamine => H+ + type III A glycolipid + UDP in the cytosol. MAR00887 (EC 2.4.1.40), encoded by ABO. KEGG R06197; MetaNetX MNXR95177. Closed in the default model.
- paragloboside + UDP-N-acetylglucosamine => H+ + nLc5Cer + UDP in the cytosol. MAR00889 (EC 2.4.1.149, 2.4.1.-), encoded by B3GNT2 or B4GAT1 or B3GNT4 or B3GNT3. KEGG R05975; MetaNetX MNXR109028. Closed in the default model.
- nLc5Cer + UDP-galactose => H+ + nLc6Cer + UDP in the cytosol. MAR00890 (EC 2.4.1.-), encoded by B4GALT1 or B4GALT2 or B4GALT4 or B4GALT3. KEGG R06033; MetaNetX MNXR109996. Closed in the default model.
- nLc6Cer + UDP-N-acetylglucosamine => H+ + nLc7Cer + UDP in the cytosol. MAR00891 (EC 2.4.1.149, 2.4.1.-), encoded by B3GNT2 or B4GAT1 or B3GNT4 or B3GNT3. KEGG R05974; MetaNetX MNXR109967.
- nLc7Cer + UDP-galactose => H+ + nLc8Cer + UDP in the cytosol. MAR00892 (EC 2.4.1.-), encoded by B3GNT3. KEGG R06097; MetaNetX MNXR96184.
- GDP-L-fucose + nLc8Cer => G00084 + GDP + H+ in the cytosol. MAR00893 (EC 2.4.1.152, 2.4.1.65, 2.4.1.-), encoded by FUT5 or FUT6 or FUT3 or FUT9 or FUT4. KEGG R06039; MetaNetX MNXR110000.
- G00084 + GDP-L-fucose => G00085 + GDP + H+ in the cytosol. MAR00894 (EC 2.4.1.152, 2.4.1.65, 2.4.1.-), encoded by FUT5 or FUT6 or FUT3 or FUT9 or FUT4. KEGG R06222; MetaNetX MNXR110077.
- G00085 + GDP-L-fucose => G00086 + GDP + H+ in the cytosol. MAR00895 (EC 2.4.1.152, 2.4.1.65, 2.4.1.-), encoded by FUT5 or FUT6 or FUT3 or FUT9 or FUT4. KEGG R06224; MetaNetX MNXR110078.
- GDP-L-fucose + nLc6Cer => GDP + H+ + VI2Fuc-nLc6 in the cytosol. MAR00898 (EC 2.4.1.69), encoded by FUT1 or FUT2. KEGG R06035; MetaNetX MNXR109997. Closed in the default model.
- GDP-L-fucose + VI2Fuc-nLc6 => G00081 + GDP + H+ in the cytosol. MAR00899 (EC 2.4.1.152, 2.4.1.65, 2.4.1.-), encoded by FUT5 or FUT6 or FUT3 or FUT9 or FUT4. KEGG R06076; MetaNetX MNXR110017. Closed in the default model.
- G00081 + GDP-L-fucose => G00082 + GDP + H+ in the cytosol. MAR00900 (EC 2.4.1.152, 2.4.1.65, 2.4.1.-), encoded by FUT5 or FUT6 or FUT3 or FUT9 or FUT4. KEGG R06227; MetaNetX MNXR110080. Closed in the default model.
- UDP-galactose + VI2Fuc-nLc6 => G00083 + H+ + UDP in the cytosol. MAR00901 (EC 2.4.1.37), encoded by ABO. KEGG R06190; MetaNetX MNXR110057. Closed in the default model.
- UDP-N-acetyl-D-galactosamine + VI2Fuc-nLc6 => G00072 + H+ + UDP in the cytosol. MAR00902 (EC 2.4.1.40), encoded by ABO. KEGG R06193; MetaNetX MNXR110060. Closed in the default model.
- G00072 + UDP-galactose => G00073 + H+ + UDP in the cytosol. MAR00903 (EC 2.4.1.-), no gene assigned. KEGG R06192; MetaNetX MNXR110059. Closed in the default model.
- G00073 + GDP-L-fucose => G00074 + GDP + H+ in the cytosol. MAR00904 (EC 2.4.1.69), encoded by FUT1 or FUT2. KEGG R06041; MetaNetX MNXR110001. Closed in the default model.
- G00074 + UDP-N-acetyl-D-galactosamine => H+ + type IIIAb + UDP in the cytosol. MAR00905 (EC 2.4.1.40), encoded by ABO. KEGG R06191; MetaNetX MNXR110058. Closed in the default model.
- nLc6Cer + UDP-N-acetylglucosamine => G00077 + H+ + UDP in the cytosol. MAR00906 (EC 2.4.1.150), encoded by GCNT2. KEGG R06189; MetaNetX MNXR110056. Closed in the default model.
- G00077 + UDP-galactose => H+ + iso-nLc8Cer + UDP in the cytosol. MAR00907 (EC 2.4.1.-), no gene assigned. KEGG R06021; MetaNetX MNXR109988. Closed in the default model.
- GDP-L-fucose + iso-nLc8Cer => GDP + H+ + monofucosyllactoisooctaosylceramide in the cytosol. MAR00908 (EC 2.4.1.69), encoded by FUT1 or FUT2. KEGG R06085; MetaNetX MNXR110026.
- GDP-L-fucose + monofucosyllactoisooctaosylceramide => G00079 + GDP + H+ in the cytosol. MAR00909 (EC 2.4.1.69), encoded by FUT1 or FUT2. KEGG R06086; MetaNetX MNXR110027.
- CMP-N-acetylneuraminate + nLc6Cer => CMP + H+ + VI3NeuAc-nLc6Cer in the cytosol. MAR00910 (EC 2.4.99.10), encoded by ST3GAL6. KEGG R06037; MetaNetX MNXR109998. Closed in the default model.
- GDP-L-fucose + nLc6Cer => GDP + H+ + III3Fuc-nLc6Cer in the cytosol. MAR00911 (EC 2.4.1.152, 2.4.1.65, 2.4.1.-), encoded by FUT5 or FUT6 or FUT3 or FUT9 or FUT4. KEGG R06230; MetaNetX MNXR110081. Closed in the default model.
- G00040 + GDP + H+ => GDP-L-fucose + type I B glycolipid in the cytosol. MAR00873 (EC 2.4.1.65), encoded by FUT5 or FUT6 or FUT3. KEGG R06164; MetaNetX MNXR110043. Closed in the default model.
- sphingosine + UDP-galactose => H+ + psychosine + UDP in the cytosol. MAR00912 (EC 2.4.1.23), no gene assigned. KEGG R01928; MetaNetX MNXR107235. Closed in the default model.